A KEGG organism pathway
Organism: Rhodopseudomonas sp. P2A-2r (Prokaryotes > Bacteria > Alphaproteobacteria > Rhodopseudomonas)
Derived from the reference map by orthology, which does not show that the pathway is active here.
Only part of this genome's gene assignments is listed here. (part 1 of 2)

Reaction sequence 1 (genes listed for only part of it):
Step 1: GTP => Formamidopyrimidine nucleoside triphosphate. GTP + H2O <=> Formamidopyrimidine nucleoside triphosphate (R00428, EC 3.5.4.16). Catalysed by GTP cyclohydrolase IA: folE (ONR75_13565).
Step 2: Formamidopyrimidine nucleoside triphosphate => 2,5-Diaminopyrimidine nucleoside triphosphate. Formamidopyrimidine nucleoside triphosphate + H2O <=> 2,5-Diaminopyrimidine nucleoside triphosphate + Formate (R05046, EC 3.5.4.16). Catalysed by GTP cyclohydrolase IA: folE.
Step 3: 2,5-Diaminopyrimidine nucleoside triphosphate <=> 2,5-Diamino-6-(5'-triphosphoryl-3',4'-trihydroxy-2'-oxopentyl)-amino-4-oxopyrimidine (R05048, EC 3.5.4.16). Catalysed by GTP cyclohydrolase IA: folE.
Step 4: 2,5-Diamino-6-(5'-triphosphoryl-3',4'-trihydroxy-2'-oxopentyl)-amino-4-oxopyrimidine => 7,8-Dihydroneopterin 3'-triphosphate. 7,8-Dihydroneopterin 3'-triphosphate + H2O <=> 2,5-Diamino-6-(5'-triphosphoryl-3',4'-trihydroxy-2'-oxopentyl)-amino-4-oxopyrimidine (R04639, EC 3.5.4.16). Catalysed by GTP cyclohydrolase IA: folE.
Step 5: 7,8-Dihydroneopterin 3'-triphosphate => Dihydroneopterin phosphate. Reaction R04638.
Step 6: Dihydroneopterin phosphate => 7,8-Dihydroneopterin. Reaction R04621.
  Alternative to steps 5-6: 7,8-Dihydroneopterin 3'-triphosphate => 7,8-Dihydroneopterin. 7,8-Dihydroneopterin 3'-triphosphate + 3 H2O <=> 7,8-Dihydroneopterin + 3 Orthophosphate (R04620, EC 3.1.3.1). Catalysed by alkaline phosphatase: ONR75_02055; alkaline phosphatase D: ONR75_01985, ONR75_30215.
Step 7: 7,8-Dihydroneopterin => 6-(Hydroxymethyl)-7,8-dihydropterin. 7,8-Dihydroneopterin <=> Glycolaldehyde + 6-(Hydroxymethyl)-7,8-dihydropterin (R03504, EC 4.1.2.25). Catalysed by 7,8-dihydroneopterin aldolase/epimerase/oxygenase: folB (ONR75_22590).
Step 8: 6-(Hydroxymethyl)-7,8-dihydropterin => 6-Hydroxymethyl-7,8-dihydropterin diphosphate. ATP + 6-(Hydroxymethyl)-7,8-dihydropterin <=> AMP + 6-Hydroxymethyl-7,8-dihydropterin diphosphate (R03503, EC 2.7.6.3). Catalysed by 2-amino-4-hydroxy-6-hydroxymethyldihydropteridine diphosphokinase: folK (ONR75_22595).
Step 9: From the product of step 7: 6-(Hydroxymethyl)-7,8-dihydropterin => Dihydropteroate. 6-(Hydroxymethyl)-7,8-dihydropterin + 4-Aminobenzoate <=> Dihydropteroate + H2O (R03066, EC 2.5.1.15). Catalysed by dihydropteroate synthase: folP (ONR75_22585).
Step 10: From the product of step 8: 6-Hydroxymethyl-7,8-dihydropterin diphosphate => Dihydropteroate. 6-Hydroxymethyl-7,8-dihydropterin diphosphate + 4-Aminobenzoate <=> Diphosphate + Dihydropteroate (R03067, EC 2.5.1.15). Catalysed by dihydropteroate synthase: folP.
Step 11: Dihydropteroate => Dihydrofolate. ATP + Dihydropteroate + L-Glutamate <=> ADP + Orthophosphate + Dihydrofolate (R02237, EC 6.3.2.12, 6.3.2.17). Catalysed by dihydrofolate synthase / folylpolyglutamate synthase: ONR75_00765, ONR75_30685.
Step 12: Dihydrofolate <=> Tetrahydrofolate. Tetrahydrofolate + NAD+ <=> Dihydrofolate + NADH + H+ (R00936, EC 1.5.1.3). Catalysed by dihydrofolate reductase: ONR75_24430. Alternatively: Tetrahydrofolate + NADP+ <=> Dihydrofolate + NADPH + H+ (R00939, EC 1.5.1.3). Catalysed by dihydrofolate reductase: ONR75_24430.

Reaction sequence 2:
Step 1: UMP <=> UDP. ATP + UMP <=> ADP + UDP (R00158, EC 2.7.4.22). Catalysed by uridylate kinase: pyrH (ONR75_19760).
Step 2: UDP <=> UTP. ATP + UDP <=> ADP + UTP (R00156, EC 2.7.4.6). Catalysed by nucleoside-diphosphate kinase: ndk (ONR75_20135).
Step 3: UTP => CTP. ATP + UTP + Ammonia <=> ADP + Orthophosphate + CTP (R00571, EC 6.3.4.2). Catalysed by CTP synthase: ONR75_19510. Alternatively: ATP + UTP + L-Glutamine + H2O <=> ADP + Orthophosphate + CTP + L-Glutamate (R00573, EC 6.3.4.2). Catalysed by CTP synthase: ONR75_19510.
Step 4: CTP <=> CDP. ATP + CDP <=> ADP + CTP (R00570, EC 2.7.4.6). Catalysed by nucleoside-diphosphate kinase: ndk.

Reaction sequence 3:
Step 1: Pantothenate => D-4'-Phosphopantothenate. ATP + Pantothenate <=> ADP + D-4'-Phosphopantothenate (R03018, EC 2.7.1.33). Catalysed by type I pantothenate kinase: coaA (ONR75_01315).
Step 2: D-4'-Phosphopantothenate => (R)-4'-Phosphopantothenoyl-L-cysteine. CTP + D-4'-Phosphopantothenate + L-Cysteine <=> CMP + Diphosphate + (R)-4'-Phosphopantothenoyl-L-cysteine (R04231, EC 6.3.2.5). Catalysed by phosphopantothenoylcysteine decarboxylase / phosphopantothenate---cysteine ligase: coaBC (ONR75_00715).
Step 3: (R)-4'-Phosphopantothenoyl-L-cysteine => Pantetheine 4'-phosphate. (R)-4'-Phosphopantothenoyl-L-cysteine <=> Pantetheine 4'-phosphate + CO2 (R03269, EC 4.1.1.36). Catalysed by phosphopantothenoylcysteine decarboxylase / phosphopantothenate---cysteine ligase: coaBC.
Step 4: Pantetheine 4'-phosphate => Dephospho-CoA. ATP + Pantetheine 4'-phosphate <=> Diphosphate + Dephospho-CoA (R03035, EC 2.7.7.3). Catalysed by pantetheine-phosphate adenylyltransferase: coaD (ONR75_19085).
Step 5: Dephospho-CoA => CoA. ATP + Dephospho-CoA <=> ADP + CoA (R00130, EC 2.7.1.24). Catalysed by dephospho-CoA kinase: coaE (ONR75_01390).

Reaction sequence 4:
Step 1: GTP => (8S)-3',8-Cyclo-7,8-dihydroguanosine 5'-triphosphate. GTP + S-Adenosyl-L-methionine + Reduced acceptor <=> (8S)-3',8-Cyclo-7,8-dihydroguanosine 5'-triphosphate + 5'-Deoxyadenosine + L-Methionine + Acceptor (R09394, EC 4.1.99.22). Catalysed by GTP 3',8-cyclase: moaA (ONR75_21255).
Step 2: (8S)-3',8-Cyclo-7,8-dihydroguanosine 5'-triphosphate => Precursor Z. (8S)-3',8-Cyclo-7,8-dihydroguanosine 5'-triphosphate + H2O <=> Precursor Z + Diphosphate (R11372, EC 4.6.1.17). Catalysed by cyclic pyranopterin monophosphate synthase: moaC (ONR75_19555).
Step 3: Precursor Z => Molybdopterin. Precursor Z + 2 Thiocarboxy-[sulfur-carrier protein] <=> Molybdopterin + 2 Sulfur-carrier protein (R09395, EC 2.8.1.12). Catalysed by molybdopterin synthase catalytic subunit: ONR75_26165.
Step 4: Molybdopterin => Adenylated molybdopterin. ATP + Molybdopterin <=> Diphosphate + Adenylated molybdopterin (R09726, EC 2.7.7.75). Catalysed by molybdopterin adenylyltransferase: moaB (ONR75_29280).
Step 5: Adenylated molybdopterin => Molybdoenzyme molybdenum cofactor. Adenylated molybdopterin + Molybdate <=> Molybdoenzyme molybdenum cofactor + AMP + H2O (R09735, EC 2.10.1.1). Catalysed by molybdopterin molybdotransferase: ONR75_11435.

Reaction sequence 5:
Step 1: IMP => N6-(1,2-Dicarboxyethyl)-AMP. GTP + IMP + L-Aspartate <=> GDP + Orthophosphate + N6-(1,2-Dicarboxyethyl)-AMP (R01135, EC 6.3.4.4). Catalysed by adenylosuccinate synthase: ONR75_25660.
Step 2: N6-(1,2-Dicarboxyethyl)-AMP => AMP. N6-(1,2-Dicarboxyethyl)-AMP <=> Fumarate + AMP (R01083, EC 4.3.2.2). Catalysed by adenylosuccinate lyase: purB (ONR75_12890).
Step 3: AMP => ADP. ATP + AMP <=> 2 ADP (R00127, EC 2.7.4.3). Catalysed by adenylate kinase: ONR75_14270.
Step 4: ADP => ATP. ATP + NDP <=> ADP + Nucleoside triphosphate (R00331, EC 2.7.4.6). Catalysed by nucleoside-diphosphate kinase: ndk.

Reaction sequence 6:
Step 1: L-Glutamate => gamma-L-Glutamyl-L-cysteine. ATP + L-Glutamate + L-Cysteine <=> ADP + Orthophosphate + gamma-L-Glutamyl-L-cysteine (R00894, EC 6.3.2.2). Catalysed by glutamate---cysteine ligase: ONR75_31620.
Step 2: gamma-L-Glutamyl-L-cysteine => Glutathione. ATP + gamma-L-Glutamyl-L-cysteine + Glycine <=> ADP + Orthophosphate + Glutathione (R00497, EC 6.3.2.3). Catalysed by glutathione synthase: gshB (ONR75_01240).

Reaction sequence 7 (genes listed for only part of it):
Step 1: L-Glutamate => L-Glutamyl-tRNA(Glu). tRNA(Glu) + L-Glutamate + ATP <=> L-Glutamyl-tRNA(Glu) + Diphosphate + AMP (R05578, EC 6.1.1.17). Catalysed by glutamyl-tRNA synthetase: gltX (ONR75_19665).
Step 2: L-Glutamyl-tRNA(Glu) => (S)-4-Amino-5-oxopentanoate. Reaction R04109.
Step 3: (S)-4-Amino-5-oxopentanoate => 5-Aminolevulinate. Reaction R02272.
Step 4: 5-Aminolevulinate => Porphobilinogen. 2 5-Aminolevulinate <=> Porphobilinogen + 2 H2O (R00036, EC 4.2.1.24). Catalysed by porphobilinogen synthase: hemB (ONR75_15485).
Step 5: Porphobilinogen => Hydroxymethylbilane. 4 Porphobilinogen + H2O <=> Hydroxymethylbilane + 4 Ammonia (R00084, EC 2.5.1.61). Catalysed by hydroxymethylbilane synthase: hemC (ONR75_29845).
Step 6: Hydroxymethylbilane => Uroporphyrinogen III. Hydroxymethylbilane <=> Uroporphyrinogen III + H2O (R03165, EC 4.2.1.75). Catalysed by uroporphyrinogen-III synthase: ONR75_24680.
Step 7: Uroporphyrinogen III => Coproporphyrinogen III. Uroporphyrinogen III <=> Coproporphyrinogen III + 4 CO2 (R03197, EC 4.1.1.37). Catalysed by uroporphyrinogen decarboxylase: hemE (ONR75_07605).
Step 8: Coproporphyrinogen III => Protoporphyrinogen IX. Coproporphyrinogen III + Oxygen <=> Protoporphyrinogen IX + 2 CO2 + 2 H2O (R03220, EC 1.3.3.3). Catalysed by coproporphyrinogen III oxidase: hemF (ONR75_07610). Alternatively: Coproporphyrinogen III + 2 S-Adenosyl-L-methionine <=> Protoporphyrinogen IX + 2 CO2 + 2 L-Methionine + 2 5'-Deoxyadenosine (R06895, EC 1.3.98.3). Catalysed by oxygen-independent coproporphyrinogen III oxidase: hemN (ONR75_28505).
Step 9: Protoporphyrinogen IX => Protoporphyrin. Protoporphyrinogen IX + 3 Acceptor <=> Protoporphyrin + 3 Reduced acceptor (R12605, EC 1.3.99.-). Catalysed by protoporphyrinogen IX oxidase: hemJ (ONR75_01405).
Step 10: Protoporphyrin => Heme. Protoporphyrin + Fe2+ <=> Heme + 2 H+ (R00310, EC 4.98.1.1). Catalysed by protoporphyrin/coproporphyrin ferrochelatase: hemH (ONR75_06450).

Reaction sequence 8 (genes listed for only part of it):
Step 1: GTP => 2,5-Diamino-6-(5-phospho-D-ribosylamino)pyrimidin-4(3H)-one. GTP + 4 H2O <=> Formate + 2,5-Diamino-6-(5-phospho-D-ribosylamino)pyrimidin-4(3H)-one + 2 Orthophosphate (R00425, EC 3.5.4.25). Catalysed by 3,4-dihydroxy 2-butanone 4-phosphate synthase / GTP cyclohydrolase II: ribB (ONR75_08050).
Step 2: 2,5-Diamino-6-(5-phospho-D-ribosylamino)pyrimidin-4(3H)-one => 5-Amino-6-(5'-phosphoribosylamino)uracil. 2,5-Diamino-6-(5-phospho-D-ribosylamino)pyrimidin-4(3H)-one + H2O <=> 5-Amino-6-(5'-phosphoribosylamino)uracil + Ammonia (R03459, EC 3.5.4.26). Catalysed by diaminohydroxyphosphoribosylaminopyrimidine deaminase / 5-amino-6-(5-phosphoribosylamino)uracil reductase: ribD (ONR75_15540).
Step 3: 5-Amino-6-(5'-phosphoribosylamino)uracil => 5-Amino-6-(5'-phospho-D-ribitylamino)uracil. 5-Amino-6-(5'-phospho-D-ribitylamino)uracil + NADP+ <=> 5-Amino-6-(5'-phosphoribosylamino)uracil + NADPH + H+ (R03458, EC 1.1.1.193). Catalysed by diaminohydroxyphosphoribosylaminopyrimidine deaminase / 5-amino-6-(5-phosphoribosylamino)uracil reductase: ribD.
Step 4: 5-Amino-6-(5'-phospho-D-ribitylamino)uracil => 5-Amino-6-(1-D-ribitylamino)uracil. Reaction R07280.
Step 5: New starting compound: D-Ribulose 5-phosphate => L-3,4-Dihydroxybutan-2-one 4-phosphate. D-Ribulose 5-phosphate <=> L-3,4-Dihydroxybutan-2-one 4-phosphate + Formate (R07281, EC 4.1.99.12). Catalysed by 3,4-dihydroxy 2-butanone 4-phosphate synthase / GTP cyclohydrolase II: ribB.
Step 6: 5-Amino-6-(1-D-ribitylamino)uracil + L-3,4-Dihydroxybutan-2-one 4-phosphate => 6,7-Dimethyl-8-(D-ribityl)lumazine. 5-Amino-6-(1-D-ribitylamino)uracil + L-3,4-Dihydroxybutan-2-one 4-phosphate <=> 6,7-Dimethyl-8-(D-ribityl)lumazine + 2 H2O + Orthophosphate (R04457, EC 2.5.1.78). Catalysed by 6,7-dimethyl-8-ribityllumazine synthase: ribH (ONR75_15550), ONR75_26115, ONR75_28885.
Step 7: 6,7-Dimethyl-8-(D-ribityl)lumazine => Riboflavin. 2 6,7-Dimethyl-8-(D-ribityl)lumazine <=> Riboflavin + 5-Amino-6-(1-D-ribitylamino)uracil (R00066, EC 2.5.1.9). Catalysed by riboflavin synthase: ONR75_15545.
Step 8: Riboflavin => FMN. ATP + Riboflavin <=> ADP + FMN (R00549, EC 2.7.1.26). Catalysed by riboflavin kinase / FMN adenylyltransferase: ONR75_26275.
Step 9: FMN => FAD. ATP + FMN <=> Diphosphate + FAD (R00161, EC 2.7.7.2). Catalysed by riboflavin kinase / FMN adenylyltransferase: ONR75_26275.

Reaction sequence 9 (genes listed for only part of it):
Step 1: Malonyl-[acyl-carrier protein] => Malonyl-[acp] methyl ester. Reaction R09543.
Step 2: Malonyl-[acp] methyl ester => 3-Ketoglutaryl-[acp] methyl ester. Malonyl-[acp] methyl ester + Malonyl-[acyl-carrier protein] <=> 3-Ketoglutaryl-[acp] methyl ester + CO2 + Acyl-carrier protein (R10115, EC 2.3.1.179, 2.3.1.41). Catalysed by 3-oxoacyl-[acyl-carrier-protein] synthase I: fabB (ONR75_00595); 3-oxoacyl-[acyl-carrier-protein] synthase II: ONR75_13895, ONR75_13900, fabF (ONR75_20275), ONR75_21090, ONR75_21095.
Step 3: 3-Ketoglutaryl-[acp] methyl ester => 3-Hydroxyglutaryl-[acp] methyl ester. 3-Ketoglutaryl-[acp] methyl ester + NADPH + H+ <=> 3-Hydroxyglutaryl-[acp] methyl ester + NADP+ (R10116, EC 1.1.1.100). Catalysed by 3-oxoacyl-[acyl-carrier protein] reductase: ONR75_01820, ONR75_05770, ONR75_09260, ONR75_13120, ONR75_16070, ONR75_16610, ONR75_17800, fabG (ONR75_20285), ONR75_23695.
Step 4: 3-Hydroxyglutaryl-[acp] methyl ester => Enoylglutaryl-[acp] methyl ester. 3-Hydroxyglutaryl-[acp] methyl ester <=> Enoylglutaryl-[acp] methyl ester + H2O (R10117, EC 4.2.1.59). Catalysed by 3-hydroxyacyl-[acyl-carrier-protein] dehydratase: fabZ (ONR75_19720), ONR75_21085.
Step 5: Enoylglutaryl-[acp] methyl ester => Glutaryl-[acp] methyl ester. Enoylglutaryl-[acp] methyl ester + NADPH + H+ <=> Glutaryl-[acp] methyl ester + NADP+ (R10118, EC 1.3.1.10). Catalysed by enoyl-[acyl-carrier protein] reductase I: fabI (ONR75_00590), fabI (ONR75_08195).
Step 6: Glutaryl-[acp] methyl ester => 3-Ketopimeloyl-[acp] methyl ester. Glutaryl-[acp] methyl ester + Malonyl-[acyl-carrier protein] <=> 3-Ketopimeloyl-[acp] methyl ester + CO2 + Acyl-carrier protein (R10119, EC 2.3.1.179, 2.3.1.41). Catalysed by 3-oxoacyl-[acyl-carrier-protein] synthase I: fabB; 3-oxoacyl-[acyl-carrier-protein] synthase II: ONR75_13895, ONR75_13900, fabF, ONR75_21090, ONR75_21095.
Step 7: 3-Ketopimeloyl-[acp] methyl ester => 3-Hydroxypimeloyl-[acp] methyl ester. 3-Ketopimeloyl-[acp] methyl ester + NADPH + H+ <=> 3-Hydroxypimeloyl-[acp] methyl ester + NADP+ (R10120, EC 1.1.1.100). Catalysed by 3-oxoacyl-[acyl-carrier protein] reductase: ONR75_01820, ONR75_05770, ONR75_09260, ONR75_13120, ONR75_16070, ONR75_16610, ONR75_17800, fabG, ONR75_23695.
Step 8: 3-Hydroxypimeloyl-[acp] methyl ester => Enoylpimeloyl-[acp] methyl ester. 3-Hydroxypimeloyl-[acp] methyl ester <=> Enoylpimeloyl-[acp] methyl ester + H2O (R10121, EC 4.2.1.59). Catalysed by 3-hydroxyacyl-[acyl-carrier-protein] dehydratase: fabZ, ONR75_21085.
Step 9: Enoylpimeloyl-[acp] methyl ester => Pimeloyl-[acyl-carrier protein] methyl ester. Enoylpimeloyl-[acp] methyl ester + NADPH + H+ <=> Pimeloyl-[acyl-carrier protein] methyl ester + NADP+ (R10122, EC 1.3.1.10). Catalysed by enoyl-[acyl-carrier protein] reductase I: fabI.
Step 10: Pimeloyl-[acyl-carrier protein] methyl ester => Pimeloyl-[acyl-carrier protein]. Reaction R09725.

Reaction sequence 10 (genes listed for only part of it):
Step 1: Uroporphyrinogen III => Precorrin 2. 2 S-Adenosyl-L-methionine + Uroporphyrinogen III <=> 2 S-Adenosyl-L-homocysteine + Precorrin 2 (R03194, EC 2.1.1.107). Catalysed by uroporphyrin-III C-methyltransferase / precorrin-2 dehydrogenase / sirohydrochlorin ferrochelatase: cysG (ONR75_27190).
Step 2: Precorrin 2 => Precorrin 3A. Reaction R03948.
Step 3: Precorrin 3A => Precorrin 3B. Precorrin 3A + Oxygen + NADH + H+ <=> Precorrin 3B + NAD+ + H2O (R05217, EC 1.14.13.83). Catalysed by precorrin-3B synthase: cobG (ONR75_21760).
Step 4: Precorrin 3B => Precorrin 4. S-Adenosyl-L-methionine + Precorrin 3B <=> S-Adenosyl-L-homocysteine + Precorrin 4 (R05180, EC 2.1.1.131). Catalysed by precorrin-3B C17-methyltransferase / cobalt-factor III methyltransferase: cobJ (ONR75_21775).
Step 5: Precorrin 4 => Precorrin 5. S-Adenosyl-L-methionine + Precorrin 4 <=> S-Adenosyl-L-homocysteine + Precorrin 5 (R05181, EC 2.1.1.133). Catalysed by precorrin-4/cobalt-precorrin-4 C11-methyltransferase: cobM (ONR75_21795).
Step 6: Precorrin 5 => Precorrin 6X. Reaction R05219.
Step 7: Precorrin 6X => Precorrin 6Y. Precorrin 6Y + NADP+ <=> Precorrin 6X + NADPH + H+ (R05150, EC 1.3.1.54). Catalysed by precorrin-6A/cobalt-precorrin-6A reductase: ONR75_21780.
Step 8: Precorrin 6Y => Precorrin 8X. 2 S-Adenosyl-L-methionine + Precorrin 6Y <=> 2 S-Adenosyl-L-homocysteine + Precorrin 8X + CO2 (R05149, EC 2.1.1.132). Catalysed by precorrin-6B C5,15-methyltransferase / cobalt-precorrin-6B C5,C15-methyltransferase: cbiE (ONR75_21785).
Step 9: Precorrin 8X <=> Hydrogenobyrinate (R05177, EC 5.4.99.61). Catalysed by precorrin-8X/cobalt-precorrin-8 methylmutase: ONR75_21765.
Step 10: Hydrogenobyrinate => Hydrogenobyrinate a,c diamide. Reaction R05224.
Step 11: Hydrogenobyrinate a,c diamide => Cob(II)yrinate a,c diamide. Hydrogenobyrinate a,c diamide + Cobalt ion + ATP + H2O <=> Cob(II)yrinate a,c diamide + Orthophosphate + ADP + H+ (R05227, EC 6.6.1.2). Catalysed by cobaltochelatase CobS: cobS (ONR75_31490); cobaltochelatase CobT: cobT (ONR75_31485).

Reaction sequence 11 (genes listed for only part of it):
Step 1: L-Glutamine => Carbamoyl phosphate. 2 ATP + L-Glutamine + HCO3- + H2O <=> 2 ADP + Orthophosphate + L-Glutamate + Carbamoyl phosphate (R00575, EC 6.3.5.5). Catalysed by carbamoyl-phosphate synthase large subunit: carB (ONR75_07070); carbamoyl-phosphate synthase small subunit: carA (ONR75_29215).
Step 2: Carbamoyl phosphate => N-Carbamoyl-L-aspartate. Reaction R01397.
Step 3: N-Carbamoyl-L-aspartate => (S)-Dihydroorotate. (S)-Dihydroorotate + H2O <=> N-Carbamoyl-L-aspartate (R01993, EC 3.5.2.3). Catalysed by dihydroorotase: ONR75_09255, ONR75_15180, ONR75_28815, ONR75_30050.
Step 4: (S)-Dihydroorotate => Orotate. (S)-Dihydroorotate + Quinone <=> Orotate + Hydroquinone (R01868, EC 1.3.5.2). Catalysed by dihydroorotate dehydrogenase: ONR75_04495. Alternatively: (S)-Dihydroorotate + NAD+ <=> Orotate + H+ + NADH (R01869, EC 1.3.1.14). Catalysed by dihydroorotate dehydrogenase (NAD+) catalytic subunit: ONR75_16010.
Step 5: Orotate + 5-Phospho-alpha-D-ribose 1-diphosphate => Orotidine 5'-phosphate. Orotidine 5'-phosphate + Diphosphate <=> Orotate + 5-Phospho-alpha-D-ribose 1-diphosphate (R01870, EC 2.4.2.10). Catalysed by orotate phosphoribosyltransferase: pyrE (ONR75_30285).
Step 6: Orotidine 5'-phosphate => UMP. Orotidine 5'-phosphate <=> UMP + CO2 (R00965, EC 4.1.1.23). Catalysed by orotidine-5'-phosphate decarboxylase: pyrF (ONR75_01165).

Reaction sequence 12 (genes listed for only part of it):
Step 1: Cob(II)yrinate a,c diamide => Adenosyl cobyrinate a,c diamide. 2 ATP + 2 Cob(II)yrinate a,c diamide + [Reduced NADPH---hemoprotein reductase] <=> 2 Triphosphate + 2 Adenosyl cobyrinate a,c diamide + [Oxidized NADPH---hemoprotein reductase] (R12184, EC 2.5.1.17). Catalysed by cob(I)alamin adenosyltransferase: ONR75_05485; cob(I)alamin adenosyltransferase: cobO (ONR75_23425).
Step 2: Adenosyl cobyrinate a,c diamide => Adenosyl cobyrinate hexaamide. Adenosyl cobyrinate a,c diamide + 4 L-Glutamine + 4 ATP + 4 H2O <=> Adenosyl cobyrinate hexaamide + 4 L-Glutamate + 4 Orthophosphate + 4 ADP (R05225, EC 6.3.5.10). Catalysed by adenosylcobyric acid synthase: ONR75_23420.
Step 3: Adenosyl cobyrinate hexaamide => Adenosyl cobinamide. ATP + Adenosyl cobyrinate hexaamide + (R)-1-Aminopropan-2-ol <=> ADP + Orthophosphate + Adenosyl cobinamide (R07302, EC 6.3.1.10). Catalysed by cobalamin biosynthesis protein CobC: cobD (ONR75_23405); adenosylcobinamide-phosphate synthase: cbiB (ONR75_23415).
Step 4: Adenosyl cobinamide => Adenosyl cobinamide phosphate. Reaction R05221 or R06558.
  Alternative to steps 3-4: Adenosyl cobyrinate hexaamide => Adenosyl cobinamide phosphate. Adenosyl cobyrinate hexaamide + D-1-Aminopropan-2-ol O-phosphate + ATP <=> Adenosyl cobinamide phosphate + ADP + Orthophosphate (R06529, EC 6.3.1.10). Catalysed by cobalamin biosynthesis protein CobC: cobD; adenosylcobinamide-phosphate synthase: cbiB.

The pathway described above: Biosynthesis of cofactors - Rhodopseudomonas sp. P2A-2r
KEGG pathway rhor01240
Class: Pathway map
